Alanine and aspartate metabolism in Staphylococcus aureus subsp aureus ED98
Subsystem of AGORA2 Staphylococcus aureus subsp aureus ED98, a genome-scale metabolic model of Staphylococcus aureus subsp aureus ED98, version 2.01. It holds 8 reactions and 9 genes.

reaction | equation | compartment | EC | gene rule | PMID
L-alanine dehydrogenase | L-alanine + H2O + NAD+ => H+ + NADH + Ammonium + Pyruvate | cytosol | 1.4.1.1 | 681288.4.1426.peg or 681288.4.1721.peg | -
Alanine Racemase | L-alanine <=> D-alanine | cytosol | 5.1.1.1 | 681288.4.2090.peg | -
D-alanine--D-alanine ligase (EC 6.3.2.4) | 2 D-alanine + ATP => ADP + D-Alanyl-D-alanine + H+ + phosphate | cytosol | 6.3.2.4 | - | -
Argininosuccinate Lyase | N(omega)-(L-Arginino)succinate <=> L-arginine + Fumarate | cytosol | 4.3.2.1 | 681288.4.1944_25.peg or 681288.4.925_26.peg | -
Argininosuccinate Synthase | L-aspartate + ATP + L-citrulline => AMP + N(omega)-(L-Arginino)succinate + H+ + Diphosphate | cytosol | 6.3.4.5 | 681288.4.926_23.peg | -
Asparagine Synthase (Glutamine-Hydrolysing) | L-aspartate + ATP + L-glutamine + H2O => AMP + L-asparagine + L-glutamate + H+ + Diphosphate | cytosol | 6.3.5.4 | - | -
L-Asparagine Amidohydrolase / Cyanoamino Acid Metabolism / Nitrogen Metabolism Ec:3.5.1.1 Ec:3.5.1.38 | L-asparagine + H2O => L-aspartate + Ammonium | cytosol | 3.5.1.38 | 681288.4.1465_15.peg | -
Aspartate Transaminase | 2-Oxoglutarate + L-aspartate <=> L-glutamate + Oxaloacetate | cytosol | 2.6.1.1 | 681288.4.1974.peg or 681288.4.73.peg | -